Glycerophospholipid metabolism in Yarrowia lipolytica
Subsystem of Genome-scale model of Yarrowia lipolytica W29 (yhong075-sketch/iyali26_gem), a genome-scale metabolic model of Yarrowia lipolytica. It holds 45 reactions and 30 genes.

reaction | equation | compartment | EC | gene rule | PMID
ethanolamine kinase | ATP + ethanolamine → 2 H+_p+1 + ADP + O-phosphoethanolamine | cytoplasm | 2.7.1.82 | YALI1_E20159g [YALI1E20159g] | -
glycerol-3-phosphate dehydrogenase (NAD) | 2 H+_p+1 + NADH + dihydroxyacetone phosphate → NAD + glycerol 3-phosphate | cytoplasm | 1.1.1.8 | COBRAProtein381 [YALI1B04433g] | -
phosphoethanolamine cytidyltransferase | H+_p+1 + CTP + O-phosphoethanolamine → diphosphate + CDP-ethanolamine | cytoplasm | 2.7.7.14 | YALI1_C08197g [YALI1C08197g] | -
glycerol-3-phosphate dehydrogenase (fad) | FAD + glycerol 3-phosphate → dihydroxyacetone phosphate + FADH2 + 2 H+_p+1 | mitochondria | 1.1.5.3 | YALI1_B18499g [YALI1B18499g] | -
glycerol-3-phosphate/dihydroxyacetone phosphate acyltransferase | acyl-CoA + dihydroxyacetone phosphate → CoA + acylglycerone phosphate | endosomal membrane | 2.3.1.42 | YALI1_C00230g [YALI1C00230g] | -
glycerol-3-phosphate/dihydroxyacetone phosphate acyltransferase | acyl-CoA + dihydroxyacetone phosphate → acylglycerone phosphate + CoA | lipid particle | 2.3.1.42 | YALI1_C00230g [YALI1C00230g] | -
acyldihydroxyacetonephosphate reductase | acylglycerone phosphate + H+_p+1 + NADPH ⇌ 1-acyl-sn-glycerol 3-phosphate + NADP(+)_C21H28N7O17P3 | lipid particle | - | - | -
glycerol-3-phosphate/dihydroxyacetone phosphate acyltransferase | acyl-CoA + glycerol 3-phosphate → CoA + 1-acyl-sn-glycerol 3-phosphate | endosomal membrane | 2.3.1.15 | YALI1_C00230g [YALI1C00230g] | - Closed in the default model.
glycerophosphodiester phosphodiesterase (glycerophosphocholine) | H2O + sn-glycero-3-phosphocholine → choline + glycerol 3-phosphate | cytoplasm | 3.1.4.46, 3.1.4.2 | YALI1_E38859g [YALI1E38859g] | -
choline kinase | ATP + choline → H+_p+1 + ADP + choline phosphate | cytoplasm | 2.7.1.32 | YALI1_E20159g [YALI1E20159g] | -
choline phosphate cytididyltransferase | choline phosphate + CTP → diphosphate + CDP-choline | cytoplasm | 2.7.7.15 | YALI1_D22834g [YALI1D22834g] | -
phosphatidylserine decarboxylase | H+_p+1 + phosphatidyl-L-serine → CO2 + phosphatidylethanolamine | Golgi membrane | 4.1.1.65 | YALI1_D04432g [YALI1D04432g] | -
phosphatidylserine decarboxylase | H+_p+1 + phosphatidyl-L-serine → CO2 + phosphatidylethanolamine | vacuolar membrane | 4.1.1.65 | YALI1_D04432g [YALI1D04432g] | -
choline/ethanolaminephosphotransferase | CDP-ethanolamine + diglyceride → H+_p+1 + CMP + phosphatidylethanolamine | endosomal membrane | 2.7.8.1, 2.7.8.2 | YALI1_C15420g [YALI1C15420g] | - Closed in the default model.
PE diacylglycerol acyltransferase | phosphatidylethanolamine + diglyceride ⇌ triglyceride + 1-acylglycerophosphoethanolamine | endosomal membrane | - | COBRAProtein908 [YALI1E20049g] | -
phosphatidylethanolamine methyltransferase | S-adenosyl-L-methionine + phosphatidylethanolamine → H+_p+1 + S-adenosyl-L-homocysteine + phosphatidyl-N-methylethanolamine | endosomal membrane | 2.1.1.17 | COBRAProtein930 [YALI1E07347g] | -
phospholipid methyltransferase | S-adenosyl-L-methionine + phosphatidyl-N-methylethanolamine → H+_p+1 + S-adenosyl-L-homocysteine + phosphatidyl-N,N-dimethylethanolamine | endosomal membrane | 2.1.1.71 | COBRAProtein938 [YALI1E15432g] | -
phospholipid methyltransferase | S-adenosyl-L-methionine + phosphatidyl-N,N-dimethylethanolamine → H+_p+1 + S-adenosyl-L-homocysteine + phosphatidylcholine | endosomal membrane | 2.1.1.71 | COBRAProtein938 [YALI1E15432g] | -
PC phospholipase B | H2O + phosphatidylcholine → H+_p+1 + 1-acylglycerophosphocholine + fatty acid | endosomal membrane | 3.1.1.5 | COBRAProtein909 [YALI1B14733g] | -
LPC phospholipase B | H2O + 1-acylglycerophosphocholine → H+_p+1 + sn-glycero-3-phosphocholine + fatty acid | endosomal membrane | 3.1.1.5 | COBRAProtein909 [YALI1B14733g] | -
CDP-diacylglycerol synthase | CTP + H+_p+1 + phosphatidate ⇌ CDP-diacylglycerol + diphosphate | endosomal membrane | 2.7.7.41 | YALI1_E17431g [YALI1E17431g] | -
phosphatidylinositol synthase | CDP-diacylglycerol + myo-inositol → H+_p+1 + CMP + 1-phosphatidyl-1D-myo-inositol | endosomal membrane | 2.7.8.11 | YALI1_F27002g [YALI1F27002g] | -
PS synthase | CDP-diacylglycerol + L-serine → H+_p+1 + CMP + phosphatidyl-L-serine | endosomal membrane | 2.7.8.8 | YALI1_D10930g [YALI1D10930g] | -
Phosphatidyl-N-methylethanolamine N-methyltransferase, yeast-specific | S-adenosyl-L-methionine [cytoplasm] + 0.01 phosphatidyl-N,N-dimethylethanolamine [endosomal membrane] → H+_p+1 [cytoplasm] + S-adenosyl-L-homocysteine [cytoplasm] + 0.01 phosphatidylcholine [cytoplasm] | several | - | COBRAProtein1034 [YALI0E12442g] | -
cholinephosphotransferase | CDP-choline + diglyceride → H+_p+1 + CMP + phosphatidylcholine | endosomal membrane | 2.7.8.2 | YALI1_C15420g [YALI1C15420g] | - Closed in the default model.
PC phospholipase B | H2O + phosphatidylcholine → H+_p+1 + 1-acylglycerophosphocholine + fatty acid | endosome | 3.1.1.5 | YALI1_E19263g [YALI1E19263g] or YALI1_D10495g [YALI1D10495g] or COBRAProtein910 [YALI1B02733g] or COBRAProtein913 [YALI1E26513g] | -
LPC phospholipase B | H2O + 1-acylglycerophosphocholine → H+_p+1 + sn-glycero-3-phosphocholine + fatty acid | endosome | 3.1.1.5 | YALI1_E19263g [YALI1E19263g] or YALI1_D10495g [YALI1D10495g] or COBRAProtein910 [YALI1B02733g] or COBRAProtein913 [YALI1E26513g] | -
PE phospholipase B | H2O + phosphatidylethanolamine → H+_p+1 + fatty acid + 1-acylglycerophosphoethanolamine | endosome | 3.1.1.5 | YALI1_E19263g [YALI1E19263g] or YALI1_D10495g [YALI1D10495g] or COBRAProtein910 [YALI1B02733g] or COBRAProtein913 [YALI1E26513g] | -
LPE phospholipase B | H2O + 1-acylglycerophosphoethanolamine → H+_p+1 + fatty acid + sn-glycero-3-phosphoethanolamine | endosome | 3.1.1.5 | YALI1_E19263g [YALI1E19263g] or YALI1_D10495g [YALI1D10495g] or COBRAProtein910 [YALI1B02733g] or COBRAProtein913 [YALI1E26513g] | -
PS phospholipase B | H2O + phosphatidyl-L-serine → H+_p+1 + fatty acid + 1-acylglycerophosphoserine | endosome | 3.1.1.5 | YALI1_E19263g [YALI1E19263g] or YALI1_D10495g [YALI1D10495g] or COBRAProtein910 [YALI1B02733g] or COBRAProtein913 [YALI1E26513g] | -
LPS phospholipase B | H2O + 1-acylglycerophosphoserine → H+_p+1 + fatty acid + sn-glycero-3-phosphoserine | endosome | 3.1.1.5 | YALI1_E19263g [YALI1E19263g] or YALI1_D10495g [YALI1D10495g] or COBRAProtein910 [YALI1B02733g] or COBRAProtein913 [YALI1E26513g] | -
LPI phospholipase B | H2O + 1-acylglycerophosphoinositol → H+_p+1 + 1-(sn-glycero-3-phospho)-1D-myo-inositol + fatty acid | endosome | 3.1.1.5 | YALI1_E19263g [YALI1E19263g] or YALI1_D10495g [YALI1D10495g] or COBRAProtein910 [YALI1B02733g] or COBRAProtein913 [YALI1E26513g] | -
PC phospholipase D | H2O + phosphatidylcholine → H+_p+1 + choline + phosphatidate | endosome | 3.1.4.4 | YALI1_E22633g [YALI1E22633g] | -
phospholipase D | H2O + phosphatidylcholine → H+_p+1 + choline + phosphatidate | endosome | 3.1.4.4 | YALI1_E22633g [YALI1E22633g] | -
ATP:ethanolamine O-phosphotransferase | ATP + ethanolamine → 2 H+_p+1 + ADP + O-phosphoethanolamine | cytoplasm | 2.7.1.82 | YALI1_B12742g [YALI1B12742g] | -
CDP-diacylglycerol synthase | CTP + H+_p+1 + phosphatidate ⇌ CDP-diacylglycerol + diphosphate | mitochondrial membrane | 2.7.7.41 | YALI1_E17431g [YALI1E17431g] | -
cardiolipin synthase | CDP-diacylglycerol + phosphatidylglycerol → H+_p+1 + CMP + cardiolipin | mitochondrial membrane | 2.7.8.- | YALI1_F31283g [YALI1F31283g] | -
CL phospholipase | H2O + cardiolipin → H+_p+1 + monolysocardiolipin + fatty acid | mitochondrial membrane | - | YALI1_D22083g [YALI1D22083g] | -
MLCL:PC acyltransferase | phosphatidylcholine + monolysocardiolipin ⇌ 1-acylglycerophosphocholine + cardiolipin | mitochondrial membrane | - | YALI1_C19814g [YALI1C19814g] | -
lysophosphatidylcholine acyltransferase | 1-acylglycerophosphocholine + acyl-CoA → phosphatidylcholine + CoA | mitochondrial membrane | 2.3.1.23 | - | -
lysoPC acyltransferase, mitochondrial membrane | 1-acylglycerophosphocholine + acyl-CoA → phosphatidylcholine + CoA | mitochondrial membrane | - | - | -
phosphatidylserine decarboxylase | H+_p+1 + phosphatidyl-L-serine → CO2 + phosphatidylethanolamine | mitochondrial membrane | 4.1.1.65 | YALI1_D27274g [YALI1D27274g] | -
phosphatidylglycerolphosphate synthase | CDP-diacylglycerol + glycerol 3-phosphate → H+_p+1 + CMP + 3-(3-sn-phosphatidyl)-sn-glycerol 1-phosphate | mitochondrial membrane | 2.7.8.5 | YALI1_E17162g [YALI1E17162g] | -
PGP phosphatase | H2O + 3-(3-sn-phosphatidyl)-sn-glycerol 1-phosphate → phosphate + phosphatidylglycerol | mitochondrial membrane | - | YALI1_A13994g [YALI1A13994g] | -
PG phospholipase C | H2O + phosphatidylglycerol → H+_p+1 + glycerol 3-phosphate + diglyceride | mitochondrial membrane | 3.1.4.2 | YALI1_F11605g [YALI1F11605g] | -